Lactobacillus crispatus strain 240_LCRI (Tjmoutinho/Lactobacillus): Arginine and proline metabolism
Organism: Lactobacillus crispatus
6 reactions and 3 genes.
The model file names no subsystems; reactions are grouped by the subsystem or pathway that their identifiers have in BiGG, VMH, KEGG or MetaCyc, so a group may be only a fragment of its pathway.

1. L-glutamate 5-semialdehyde dehydratase (spontaneous)
   L-Glutamate5-semialdehyde -> H2O + H+ + 1-Pyrroline-5-carboxylate  (cytosol)

2. gamma-glutamyl-gamma aminobutyric acid dehydrogenase, EC 1.2.1.-
   H2O + NADP + gamma-glutamyl-gamma-butyraldehyde -> NADPH + 2 H+ + gamma-Glutamyl-GABA  (cytosol)
   Genes: 47770_._25_._peg_._1356

3. N2-Acetyl-L-ornithine amidohydrolase, EC 3.5.1.14, 3.5.1.16
   H2O + N-Acetylornithine <-> Acetate + Ornithine  (cytosol)
   Genes: 47770_._25_._peg_._1679

4. L-ornithine carboxy-lyase (putrescine-forming), EC 4.1.1.17
   Ornithine + H+ -> CO2 + Putrescine  (cytosol)
   Genes: 47770_._25_._peg_._227

5. 4-aminobutanal:NAD+ 1-oxidoreductase, EC 1.2.1.-, 1.2.1.19, 1.2.1.3
   H2O + NAD + 4-Aminobutanal -> NADH + 2 H+ + GABA  (cytosol)
   Genes: 47770_._25_._peg_._1356

6. rxn05126, EC 1.2.1.-
   H2O + NAD + gamma-glutamyl-gamma-butyraldehyde -> NADH + 2 H+ + gamma-Glutamyl-GABA  (cytosol)
   Genes: 47770_._25_._peg_._1356